# Metabolic pathways - Brucella abortus S19 (part 8 of 8)
KEGG pathway bmc01100
Organism: Brucella abortus S19 (Prokaryotes > Bacteria > Alphaproteobacteria > Brucella)
Projected from a reference pathway through KEGG orthologs, so not all of it need apply to this organism.

[Further reactions]
* sn-Glycerol 3-phosphate <=> Glycerone phosphate. sn-Glycerol 3-phosphate + FAD <=> Glycerone phosphate + FADH2 (R00848, EC 1.1.5.3). Catalysed by glycerol-3-phosphate dehydrogenase: BAbS19_I01880.
* sn-Glycerol 3-phosphate <=> 1-Acyl-sn-glycerol 3-phosphate. Acyl phosphate + sn-Glycerol 3-phosphate <=> 1-Acyl-sn-glycerol 3-phosphate + Orthophosphate (R12241, EC 2.3.1.275). Catalysed by acyl phosphate:glycerol-3-phosphate acyltransferase: BAbS19_II05970.
* 1,2-Diacyl-sn-glycerol <=> Phosphatidate. ATP + 1,2-Diacyl-sn-glycerol <=> ADP + Phosphatidate (R02240, EC 2.7.1.107). Catalysed by diacylglycerol kinase (ATP): BAbS19_I09580.
* N-Acetyl-D-glucosamine 6-phosphate <=> D-Glucosamine 6-phosphate. N-Acetyl-D-glucosamine 6-phosphate + H2O <=> D-Glucosamine 6-phosphate + Acetate (R02059, EC 3.5.1.25). Catalysed by N-acetylglucosamine-6-phosphate deacetylase: BAbS19_II03070.
* N-Acetyl-D-glucosamine 6-phosphate <=> N-Acetyl-D-mannosamine 6-phosphate (R02087, EC 5.1.3.9). Catalysed by N-acetylmannosamine-6-phosphate 2-epimerase / N-acetylmannosamine kinase: BAbS19_II07490.
* Taurocholate <=> Cholic acid. Taurocholate + H2O <=> Cholic acid + Taurine (R02797, EC 3.5.1.24). Catalysed by choloylglycine hydrolase: BAbS19_I13900.
* Glycocholate <=> Cholic acid. Glycocholate + H2O <=> Cholic acid + Glycine (R05835, EC 3.5.1.24). Catalysed by choloylglycine hydrolase: BAbS19_I13900.
* CDP-diacylglycerol <=> Phosphatidylglycerophosphate. CDP-diacylglycerol + sn-Glycerol 3-phosphate <=> CMP + Phosphatidylglycerophosphate (R01801, EC 2.7.8.5). Catalysed by CDP-diacylglycerol---glycerol-3-phosphate 3-phosphatidyltransferase: BAbS19_I06720.
* Cardiolipin <=> Phosphatidylglycerol. 2 Phosphatidylglycerol <=> Cardiolipin + Glycerol (R07390, EC 2.7.8.-). Catalysed by cardiolipin synthase A/B: BAbS19_II09470.
* D-Glucose 6-phosphate <=> D-Glucose. ATP + D-Glucose <=> ADP + D-Glucose 6-phosphate (R00299, EC 2.7.1.2). Catalysed by glucokinase: BAbS19_II09360.
* D-Glucose 6-phosphate <=> D-Fructose 6-phosphate (R00771, EC 5.3.1.9). Catalysed by glucose-6-phosphate isomerase: BAbS19_I02860.
* D-Ornithine <=> 5-Amino-2-oxopentanoic acid. D-Ornithine + 2-Oxo acid <=> 5-Amino-2-oxopentanoic acid + D-Amino acid (R02459, EC 2.6.1.21). Catalysed by D-alanine transaminase: BAbS19_II02850.
* Cys-Gly <=> Glycine + L-Cysteine. Cys-Gly + H2O <=> L-Cysteine + Glycine (R00899, EC 3.4.11.1, 3.4.11.2). Catalysed by leucyl aminopeptidase: BAbS19_I06630, BAbS19_I20430; aminopeptidase N: BAbS19_I06010.
* Glutathione <=> R-S-Glutathione. RX + Glutathione <=> Halide + R-S-Glutathione (R03522, EC 2.5.1.18). Catalysed by glutathione S-transferase: BAbS19_I06760, BAbS19_I14110, BAbS19_II02190, BAbS19_II09310.
* R-S-Cysteinylglycine <=> S-Substituted L-cysteine. R-S-Cysteinylglycine + H2O <=> S-Substituted L-cysteine + Glycine (R04951, EC 3.4.11.1, 3.4.11.2). Catalysed by leucyl aminopeptidase: BAbS19_I06630, BAbS19_I20430; aminopeptidase N: BAbS19_I06010.
* Glutathione disulfide <=> Glutathione. 2 Glutathione + NADP+ <=> Glutathione disulfide + NADPH + H+ (R00115, EC 1.8.1.7). Catalysed by glutathione reductase (NADPH): BAbS19_I09560.
* Glutathione <=> 5-Oxoproline + Cys-Gly. Glutathione <=> Cys-Gly + 5-Oxoproline (R11861, EC 4.3.2.7). Catalysed by glutathione-specific gamma-glutamylcyclotransferase: BAbS19_I18690.
* Glutathione disulfide <=> Glutathione. 2 Glutathione + ROOH <=> Glutathione disulfide + H2O + ROH (R12578, EC 1.11.1.27). Catalysed by glutaredoxin/glutathione-dependent peroxiredoxin: BAbS19_I04670.
* L-Fuculose 1-phosphate <=> Glycerone phosphate. L-Fuculose 1-phosphate <=> Glycerone phosphate + (S)-Lactaldehyde (R02262, EC 4.1.2.17). Catalysed by L-fuculose-phosphate aldolase: BAbS19_II09960.
* Nitroalkane <=> Nitrite. Ethylnitronate + Oxygen + Reduced FMN <=> Acetaldehyde + Nitrite + FMN + H2O (R00025, EC 1.13.12.16). Catalysed by nitronate monooxygenase: BAbS19_II03810.
* Peptide <=> L-Proline. Peptide + H2O <=> L-Proline + Peptide (R00135, EC 3.4.11.5). Catalysed by proline iminopeptidase: BAbS19_I03140.
* 4-Hydroxy-2-oxoglutarate <=> Glyoxylate. 4-Hydroxy-2-oxoglutarate <=> Pyruvate + Glyoxylate (R00470, EC 4.1.3.42). Catalysed by 2-dehydro-3-deoxyphosphogluconate aldolase / (4S)-4-hydroxy-2-oxoglutarate aldolase: BAbS19_II00780.
* L-Asparagine <=> L-Aspartate. L-Asparagine + H2O <=> L-Aspartate + Ammonia (R00485, EC 3.5.1.1). Catalysed by L-asparaginase: BAbS19_I18390, BAbS19_I18410.
* ITP <=> IMP. ITP + H2O <=> IMP + Diphosphate (R00720, EC 3.6.1.66). Catalysed by XTP/dITP diphosphohydrolase: BAbS19_I01660; nucleoside triphosphate diphosphatase: BAbS19_I10100.
* ITP <=> IDP. ATP + IDP <=> ADP + ITP (R00722, EC 2.7.4.6). Catalysed by nucleoside-diphosphate kinase: BAbS19_I06680.
* Ethanol <=> Acetaldehyde. Ethanol + NAD+ <=> Acetaldehyde + NADH + H+ (R00754, EC 1.1.1.1). Catalysed by alcohol dehydrogenase: BAbS19_II04760; S-(hydroxymethyl)glutathione dehydrogenase / alcohol dehydrogenase: BAbS19_I01220; alcohol dehydrogenase, propanol-preferring: BAbS19_I01920.
* D-Ribose <=> D-Ribose 5-phosphate. ATP + D-Ribose <=> ADP + D-Ribose 5-phosphate (R01051, EC 2.7.1.15). Catalysed by ribokinase: BAbS19_II00040.
* O-Acetyl-L-homoserine <=> L-Homocysteine. O-Acetyl-L-homoserine + Hydrogen sulfide <=> L-Homocysteine + Acetate (R01287, EC 2.5.1.49). Catalysed by O-acetylhomoserine (thiol)-lyase: BAbS19_I07610.
* Acyl-[acyl-carrier protein] <=> trans-2,3-Dehydroacyl-[acyl-carrier protein]. Acyl-[acyl-carrier protein] + NADP+ <=> trans-2,3-Dehydroacyl-[acyl-carrier protein] + NADPH + H+ (R01404, EC 1.3.1.10). Catalysed by enoyl-[acyl-carrier protein] reductase I: BAbS19_I04130, BAbS19_I20330.
* D-Xylonate <=> 2-Dehydro-3-deoxy-D-xylonate. D-Xylonate <=> 2-Dehydro-3-deoxy-D-xylonate + H2O (R02429, EC 4.2.1.82). Catalysed by xylonate dehydratase: BAbS19_II02790.
* D-Xylose <=> D-Xylulose (R01432, EC 5.3.1.5). Catalysed by xylose isomerase: BAbS19_I05320.
* Cob(I)alamin <=> Cobamide coenzyme. ATP + Cob(I)alamin <=> Triphosphate + Cobamide coenzyme (R01492, EC 2.5.1.17). Catalysed by cob(I)alamin adenosyltransferase: BAbS19_I18540; cob(I)alamin adenosyltransferase: BAbS19_I12380.
* Deoxycytidine <=> dCMP. dCMP + H2O <=> Deoxycytidine + Orthophosphate (R01664, EC 3.1.3.5, 3.1.3.89). Catalysed by 5'/3'-nucleotidase: BAbS19_I08450; 5'-nucleotidase: BAbS19_I06420.
* Pyridoxal <=> Pyridoxamine. Pyridoxamine + H2O + Oxygen <=> Pyridoxal + Ammonia + Hydrogen peroxide (R01710, EC 1.4.3.5). Catalysed by pyridoxamine 5'-phosphate oxidase: BAbS19_I04090.
* Pyridoxal <=> Pyridoxine. Pyridoxine + Oxygen <=> Pyridoxal + Hydrogen peroxide (R01711, EC 1.4.3.5). Catalysed by pyridoxamine 5'-phosphate oxidase: BAbS19_I04090.
* (R)-S-Lactoylglutathione <=> (R)-Lactate. (R)-S-Lactoylglutathione + H2O <=> Glutathione + (R)-Lactate (R01736, EC 3.1.2.6). Catalysed by hydroxyacylglutathione hydrolase: BAbS19_I14320, BAbS19_I18160.
* O-Acetyl-L-homoserine <=> L-Homoserine. Acetyl-CoA + L-Homoserine <=> CoA + O-Acetyl-L-homoserine (R01776, EC 2.3.1.31). Catalysed by homoserine O-succinyltransferase/O-acetyltransferase: BAbS19_II06980.
* D-Glucosamine <=> D-Glucosamine 6-phosphate. ATP + D-Glucosamine <=> ADP + D-Glucosamine 6-phosphate (R01961, EC 2.7.1.8). Catalysed by glucosamine kinase: BAbS19_II06740, BAbS19_II10010.
* O-Acetyl-L-homoserine <=> L-Homocysteine. O-Acetyl-L-homoserine + Thiosulfate + Thioredoxin + H+ <=> L-Homocysteine + Sulfite + Thioredoxin disulfide + Acetate (R02026). Catalysed by O-acetylhomoserine (thiol)-lyase: BAbS19_I07610.
* Imidazole-4-acetaldehyde <=> Imidazole-4-acetate. Imidazole-4-acetaldehyde + NAD+ + H2O <=> Imidazole-4-acetate + NADH + H+ (R04065, EC 1.2.1.3). Catalysed by aldehyde dehydrogenase (NAD+): BAbS19_II05330, BAbS19_II09050.
* Mannitol <=> D-Mannitol 1-phosphate. D-Mannitol 1-phosphate + H2O <=> Mannitol + Orthophosphate (R02167, EC 3.1.3.22). Catalysed by mannitol-1-/sugar-/sorbitol-6-phosphatase: BAbS19_I08210.
* Nicotinamide-beta-riboside <=> Nicotinamide D-ribonucleotide. Nicotinamide D-ribonucleotide + H2O <=> Nicotinamide-beta-riboside + Orthophosphate (R02323, EC 3.1.3.5). Catalysed by 5'/3'-nucleotidase: BAbS19_I08450.
* Nicotinamide D-ribonucleotide <=> NAD+. NAD+ + H2O <=> AMP + Nicotinamide D-ribonucleotide (R00103, EC 3.6.1.22, 3.6.1.9). Catalysed by NAD+ diphosphatase: BAbS19_I00320; nucleoside triphosphate diphosphatase: BAbS19_I10100.
* Nicotinamide D-ribonucleotide <=> NAD+. ATP + Nicotinamide D-ribonucleotide <=> Diphosphate + NAD+ (R00137, EC 2.7.7.18). Catalysed by nicotinate-nucleotide adenylyltransferase: BAbS19_I17300.
* Nicotinamide D-ribonucleotide <=> Nicotinate D-ribonucleotide. Nicotinamide D-ribonucleotide + H2O <=> Nicotinate D-ribonucleotide + Ammonia (R02322, EC 3.5.1.42). Catalysed by nicotinamide-nucleotide amidase: BAbS19_I10620.
* Deoxyuridine <=> dUMP. dUMP + H2O <=> Deoxyuridine + Orthophosphate (R02102, EC 3.1.3.5, 3.1.3.89). Catalysed by 5'/3'-nucleotidase: BAbS19_I08450; 5'-nucleotidase: BAbS19_I06420.
* (R)-Lactaldehyde <=> Methylglyoxal. (R)-Lactaldehyde + NAD+ <=> Methylglyoxal + NADH + H+ (R02527, EC 1.1.1.79). Catalysed by glyoxylate/hydroxypyruvate reductase: BAbS19_I00050.
* (R)-S-Lactoylglutathione <=> Methylglyoxal. (R)-S-Lactoylglutathione <=> Glutathione + Methylglyoxal (R02530, EC 4.4.1.5). Catalysed by lactoylglutathione lyase: BAbS19_I00510, BAbS19_I12000.
* beta-D-Fructose 6-phosphate <=> alpha-D-Glucose 6-phosphate. alpha-D-Glucose 6-phosphate <=> beta-D-Fructose 6-phosphate (R02740, EC 5.3.1.9). Catalysed by glucose-6-phosphate isomerase: BAbS19_I02860.
* 2-Deoxy-D-ribose 5-phosphate <=> Deoxyribose. 2-Deoxy-D-ribose 5-phosphate + ADP <=> Deoxyribose + ATP (R02750, EC 2.7.1.15). Catalysed by ribokinase: BAbS19_II00040.
* 3-Oxoacyl-[acyl-carrier protein] <=> (3R)-3-Hydroxyacyl-[acyl-carrier protein]. (3R)-3-Hydroxyacyl-[acyl-carrier protein] + NADP+ <=> 3-Oxoacyl-[acyl-carrier protein] + NADPH + H+ (R02767, EC 1.1.1.100). Catalysed by 3-oxoacyl-[acyl-carrier protein] reductase: BAbS19_I04470, BAbS19_II00280, BAbS19_II04360, BAbS19_II07650, BAbS19_II09040.
* (3R)-3-Hydroxyacyl-[acyl-carrier protein] <=> trans-2,3-Dehydroacyl-[acyl-carrier protein]. (3R)-3-Hydroxyacyl-[acyl-carrier protein] <=> trans-2,3-Dehydroacyl-[acyl-carrier protein] + H2O (R10208, EC 4.2.1.59). Catalysed by 3-hydroxyacyl-[acyl-carrier protein] dehydratase / trans-2-decenoyl-[acyl-carrier protein] isomerase: BAbS19_I20350; 3-hydroxyacyl-[acyl-carrier-protein] dehydratase: BAbS19_I10920.
* UDP-N-acetylmuramoyl-L-alanine <=> UDP-N-acetylmuramoyl-L-alanyl-D-glutamate. ATP + UDP-N-acetylmuramoyl-L-alanine + D-Glutamate <=> ADP + Orthophosphate + UDP-N-acetylmuramoyl-L-alanyl-D-glutamate (R02783, EC 6.3.2.9). Catalysed by UDP-N-acetylmuramoylalanine--D-glutamate ligase: BAbS19_I13580.
* UDP-N-acetylmuramoyl-L-alanyl-gamma-D-glutamyl-L-lysine <=> UDPMurNAc(oyl-L-Ala-D-gamma-Glu-L-Lys-D-Ala-D-Ala). ATP + UDP-N-acetylmuramoyl-L-alanyl-gamma-D-glutamyl-L-lysine + D-Alanyl-D-alanine <=> ADP + Orthophosphate + UDPMurNAc(oyl-L-Ala-D-gamma-Glu-L-Lys-D-Ala-D-Ala) (R04573, EC 6.3.2.10). Catalysed by UDP-N-acetylmuramoyl-tripeptide--D-alanyl-D-alanine ligase: BAbS19_I13600.
* UDPMurNAc(oyl-L-Ala-D-gamma-Glu-L-Lys-D-Ala-D-Ala) <=> MurAc(oyl-L-Ala-D-gamma-Glu-L-Lys-D-Ala-D-Ala)-diphospho-undecaprenol. UDPMurNAc(oyl-L-Ala-D-gamma-Glu-L-Lys-D-Ala-D-Ala) + di-trans,poly-cis-Undecaprenyl phosphate <=> UMP + MurAc(oyl-L-Ala-D-gamma-Glu-L-Lys-D-Ala-D-Ala)-diphospho-undecaprenol (R05629, EC 2.7.8.13). Catalysed by phospho-N-acetylmuramoyl-pentapeptide-transferase: BAbS19_I13590.
* MurAc(oyl-L-Ala-D-gamma-Glu-L-Lys-D-Ala-D-Ala)-diphospho-undecaprenol <=> Undecaprenyl-diphospho-N-acetylmuramoyl-(N-acetylglucosamine)-L-alanyl-gamma-D-glutamyl-L-lysyl-D-alanyl-D-alanine. MurAc(oyl-L-Ala-D-gamma-Glu-L-Lys-D-Ala-D-Ala)-diphospho-undecaprenol + UDP-N-acetyl-alpha-D-glucosamine <=> Undecaprenyl-diphospho-N-acetylmuramoyl-(N-acetylglucosamine)-L-alanyl-gamma-D-glutamyl-L-lysyl-D-alanyl-D-alanine + UDP (R05662, EC 2.4.1.227). Catalysed by UDP-N-acetylglucosamine--N-acetylmuramyl-(pentapeptide) pyrophosphoryl-undecaprenol N-acetylglucosamine transferase: BAbS19_I13560.
* XTP <=> Xanthosine 5'-phosphate. XTP + H2O <=> Xanthosine 5'-phosphate + Diphosphate (R02720, EC 3.6.1.66). Catalysed by XTP/dITP diphosphohydrolase: BAbS19_I01660.
* Pantetheine <=> Pantetheine 4'-phosphate. ATP + Pantetheine <=> ADP + Pantetheine 4'-phosphate (R02971, EC 2.7.1.33). Catalysed by type I pantothenate kinase: BAbS19_I19560.
* UDP-N-acetylmuramoyl-L-alanine <=> UDP-N-acetylmuramate. ATP + UDP-N-acetylmuramate + L-Alanine <=> ADP + Orthophosphate + UDP-N-acetylmuramoyl-L-alanine (R03193, EC 6.3.2.8). Catalysed by UDP-N-acetylmuramate--alanine ligase: BAbS19_I13550.
* 4-Trimethylammoniobutanal <=> 4-Trimethylammoniobutanoate. 4-Trimethylammoniobutanal + NAD+ + H2O <=> 4-Trimethylammoniobutanoate + NADH + H+ (R03283, EC 1.2.1.3). Catalysed by aldehyde dehydrogenase (NAD+): BAbS19_II05330, BAbS19_II09050.
* 2-Carboxy-2,5-dihydro-5-oxofuran-2-acetate <=> 3-Carboxy-cis,cis-muconate (R03307, EC 5.5.1.2). Catalysed by 3-carboxy-cis,cis-muconate cycloisomerase: BAbS19_II05560.
* 3-Carboxy-cis,cis-muconate <=> 3,4-Dihydroxybenzoate. 3,4-Dihydroxybenzoate + Oxygen <=> 3-Carboxy-cis,cis-muconate (R01631, EC 1.13.11.3). Catalysed by protocatechuate 3,4-dioxygenase, alpha subunit: BAbS19_II05570; protocatechuate 3,4-dioxygenase, beta subunit: BAbS19_II05580.
* 2-Carboxy-2,5-dihydro-5-oxofuran-2-acetate <=> 2-Oxo-2,3-dihydrofuran-5-acetate. 2-Carboxy-2,5-dihydro-5-oxofuran-2-acetate <=> 2-Oxo-2,3-dihydrofuran-5-acetate + CO2 (R03470, EC 4.1.1.44). Catalysed by 4-carboxymuconolactone decarboxylase: BAbS19_II05590.
* 2',3'-Cyclic AMP <=> 3'-AMP. 2',3'-Cyclic AMP + H2O <=> 3'-AMP (R03537, EC 3.1.4.16). Catalysed by 2',3'-cyclic-nucleotide 2'-phosphodiesterase: BAbS19_I16210.
* 3'-AMP <=> Adenosine. 3'-AMP + H2O <=> Adenosine + Orthophosphate (R01562, EC 3.1.3.6). Catalysed by 5'/3'-nucleotidase: BAbS19_I08450.
* 2',3'-Cyclic UMP <=> 3'-UMP. 2',3'-Cyclic UMP + H2O <=> 3'-UMP (R03538, EC 3.1.4.16). Catalysed by 2',3'-cyclic-nucleotide 2'-phosphodiesterase: BAbS19_I16210.
* 3'-UMP <=> Uridine. 3'-UMP + H2O <=> Uridine + Orthophosphate (R01877, EC 3.1.3.6). Catalysed by 5'/3'-nucleotidase: BAbS19_I08450.
* Carbamate <=> Carbamoyl phosphate. ATP + Carbamate <=> ADP + Carbamoyl phosphate (R01395, EC 6.3.5.5). Catalysed by carbamoyl-phosphate synthase large subunit: BAbS19_I14070; carbamoyl-phosphate synthase small subunit: BAbS19_I14030.
* L-Selenocysteine <=> L-Alanine + Hydrogen selenide. L-Selenocysteine + Reduced acceptor <=> Hydrogen selenide + L-Alanine + Acceptor (R03599, EC 4.4.1.16). Catalysed by cysteine desulfurase / selenocysteine lyase: BAbS19_I08900.
* 2-Dehydro-3-deoxy-L-fuconate <=> L-Fuconate. L-Fuconate <=> 2-Dehydro-3-deoxy-L-fuconate + H2O (R03688, EC 4.2.1.68). Catalysed by L-fuconate dehydratase: BAbS19_I02330.
* Phylloquinone <=> Phylloquinol. Phylloquinone + NADH + H+ <=> Phylloquinol + NAD+ (R03816, EC 1.6.5.2). Catalysed by NAD(P)H dehydrogenase (quinone): BAbS19_I09910.
* Glutaminyl-tRNA <=> L-Glutamyl-tRNA(Gln). Glutaminyl-tRNA + L-Glutamate + Orthophosphate + ADP <=> L-Glutamyl-tRNA(Gln) + L-Glutamine + ATP + H2O (R03905, EC 6.3.5.7). Catalysed by aspartyl-tRNA(Asn)/glutamyl-tRNA(Gln) amidotransferase subunit A: BAbS19_I05590.
* 2',3'-Cyclic CMP <=> 3'-CMP. 2',3'-Cyclic CMP + H2O <=> 3'-CMP (R03929, EC 3.1.4.16). Catalysed by 2',3'-cyclic-nucleotide 2'-phosphodiesterase: BAbS19_I16210.
* 3'-CMP <=> Cytidine. 3'-CMP + H2O <=> Cytidine + Orthophosphate (R02370, EC 3.1.3.6). Catalysed by 5'/3'-nucleotidase: BAbS19_I08450.
* 3-Hydroxyisovaleryl-CoA <=> 3-Methylcrotonyl-CoA. 3-Hydroxyisovaleryl-CoA <=> 3-Methylcrotonyl-CoA + H2O (R04137, EC 4.2.1.17). Catalysed by enoyl-CoA hydratase: BAbS19_I20460, BAbS19_II09740; 3-hydroxyacyl-CoA dehydrogenase / enoyl-CoA hydratase / 3-hydroxybutyryl-CoA epimerase: BAbS19_II04190.
* (2S,3S)-3-Hydroxy-2-methylbutanoyl-CoA <=> 2-Methylacetoacetyl-CoA. (2S,3S)-3-Hydroxy-2-methylbutanoyl-CoA + NAD+ <=> 2-Methylacetoacetyl-CoA + NADH + H+ (R04203, EC 1.1.1.35). Catalysed by 3-hydroxyacyl-CoA dehydrogenase / enoyl-CoA hydratase / 3-hydroxybutyryl-CoA epimerase: BAbS19_II04190.
* (2S,3S)-3-Hydroxy-2-methylbutanoyl-CoA <=> 2-Methylbut-2-enoyl-CoA. (2S,3S)-3-Hydroxy-2-methylbutanoyl-CoA <=> 2-Methylbut-2-enoyl-CoA + H2O (R04204, EC 4.2.1.17). Catalysed by enoyl-CoA hydratase: BAbS19_I20460, BAbS19_II09740; 3-hydroxyacyl-CoA dehydrogenase / enoyl-CoA hydratase / 3-hydroxybutyryl-CoA epimerase: BAbS19_II04190.
* 2-Methylbut-2-enoyl-CoA <=> (S)-2-Methylbutanoyl-CoA. (S)-2-Methylbutanoyl-CoA + Acceptor <=> 2-Methylbut-2-enoyl-CoA + Reduced acceptor (R03172, EC 1.3.8.1, 1.3.8.7). Catalysed by butyryl-CoA dehydrogenase: BAbS19_II07330; acyl-CoA dehydrogenase: BAbS19_II04140.
* Phenylpropanoate <=> cis-3-(Carboxy-ethyl)-3,5-cyclo-hexadiene-1,2-diol. Phenylpropanoate + Oxygen + NADH + H+ <=> cis-3-(Carboxy-ethyl)-3,5-cyclo-hexadiene-1,2-diol + NAD+ (R06782, EC 1.14.12.19). Catalysed by 3-phenylpropionate/trans-cinnamate dioxygenase ferredoxin reductase component: BAbS19_II04810.
* 5-Hydroxyindoleacetaldehyde <=> 5-Hydroxyindoleacetate. 5-Hydroxyindoleacetaldehyde + NAD+ + H2O <=> 5-Hydroxyindoleacetate + H+ + NADH (R04903, EC 1.2.1.3). Catalysed by aldehyde dehydrogenase (NAD+): BAbS19_II05330, BAbS19_II09050.
* L-Selenocystathionine <=> Selenohomocysteine. L-Selenocystathionine + H2O <=> Selenohomocysteine + Ammonia + Pyruvate (R04941, EC 4.4.1.13). Catalysed by cysteine-S-conjugate beta-lyase: BAbS19_I07110.
* Selenohomocysteine <=> L-Selenomethionine. Selenohomocysteine + 5-Methyltetrahydropteroyltri-L-glutamate <=> L-Selenomethionine + Tetrahydropteroyltri-L-glutamate (R09365, EC 2.1.1.13). Catalysed by 5-methyltetrahydrofolate--homocysteine methyltransferase: BAbS19_I01790.
* L-Selenomethionine <=> Methaneselenol. L-Selenomethionine + H2O <=> Methaneselenol + Ammonia + 2-Oxobutanoate (R04770, EC 4.4.1.11). Catalysed by methionine-gamma-lyase: BAbS19_I18440.
* L-Selenomethionine <=> Selenomethionyl-tRNA(Met). ATP + L-Selenomethionine + tRNA(Met) <=> AMP + Diphosphate + Selenomethionyl-tRNA(Met) (R04773, EC 6.1.1.10). Catalysed by methionyl-tRNA synthetase: BAbS19_I09400.
* 2',3'-Cyclic GMP <=> Guanosine 3'-phosphate. 2',3'-Cyclic GMP + H2O <=> Guanosine 3'-phosphate (R05135, EC 3.1.4.16). Catalysed by 2',3'-cyclic-nucleotide 2'-phosphodiesterase: BAbS19_I16210.
* Guanosine 3'-phosphate <=> Guanosine. Guanosine 3'-phosphate + H2O <=> Guanosine + Orthophosphate (R02148, EC 3.1.3.6). Catalysed by 5'/3'-nucleotidase: BAbS19_I08450.
* trans-3-Chloroacrylic acid <=> trans-3-Chloroallyl aldehyde. trans-3-Chloroallyl aldehyde + H2O <=> trans-3-Chloroacrylic acid + 2 H+ (R05237, EC 1.2.1.3). Catalysed by aldehyde dehydrogenase (NAD+): BAbS19_II05330, BAbS19_II09050.
* trans-3-Chloroallyl aldehyde <=> trans-3-Chloro-2-propene-1-ol. trans-3-Chloro-2-propene-1-ol + NAD+ <=> trans-3-Chloroallyl aldehyde + NADH + H+ (R05233, EC 1.1.1.1). Catalysed by alcohol dehydrogenase: BAbS19_II04760; S-(hydroxymethyl)glutathione dehydrogenase / alcohol dehydrogenase: BAbS19_I01220; alcohol dehydrogenase, propanol-preferring: BAbS19_I01920.
* cis-3-Chloroacrylic acid <=> cis-3-Chloroallyl aldehyde. cis-3-Chloroallyl aldehyde + H2O <=> cis-3-Chloroacrylic acid + 2 H+ (R05238, EC 1.2.1.3). Catalysed by aldehyde dehydrogenase (NAD+): BAbS19_II05330, BAbS19_II09050.
* cis-3-Chloroallyl aldehyde <=> cis-3-Chloro-2-propene-1-ol. cis-3-Chloro-2-propene-1-ol + NAD+ <=> cis-3-Chloroallyl aldehyde + NADH + H+ (R05234, EC 1.1.1.1). Catalysed by alcohol dehydrogenase: BAbS19_II04760; S-(hydroxymethyl)glutathione dehydrogenase / alcohol dehydrogenase: BAbS19_I01220; alcohol dehydrogenase, propanol-preferring: BAbS19_I01920.
* Chloroacetic acid <=> Chloroacetaldehyde. Chloroacetaldehyde + NAD+ + H2O <=> Chloroacetic acid + NADH + H+ (R05286, EC 1.2.1.3). Catalysed by aldehyde dehydrogenase (NAD+): BAbS19_II05330, BAbS19_II09050.
* Chloroacetic acid <=> Glycolate. Chloroacetic acid + H2O <=> Glycolate + Hydrochloric acid (R05287, EC 3.8.1.2). Catalysed by 2-haloacid dehalogenase: BAbS19_I05510.
* Adipyl-CoA <=> 5-Carboxy-2-pentenoyl-CoA. Adipyl-CoA + FAD <=> 5-Carboxy-2-pentenoyl-CoA + FADH2 (R06943, EC 1.3.99.-). Catalysed by acyl-CoA dehydrogenase: BAbS19_II02040, BAbS19_II09750.
* 4-Chlorocatechol <=> 5-Chloro-2-hydroxymuconic semialdehyde. 4-Chlorocatechol + Oxygen <=> 5-Chloro-2-hydroxymuconic semialdehyde (R05406, EC 1.13.11.2). Catalysed by catechol 2,3-dioxygenase: BAbS19_I08080.
* Cobalt-precorrin 3 <=> Cobalt-precorrin 4. Cobalt-precorrin 3 + S-Adenosyl-L-methionine <=> Cobalt-precorrin 4 + S-Adenosyl-L-homocysteine (R05809, EC 2.1.1.131). Catalysed by precorrin-3B C17-methyltransferase / cobalt-factor III methyltransferase: BAbS19_I12340; cobalt-precorrin 5A hydrolase / cobalt-factor III methyltransferase / precorrin-3B C17-methyltransferase: BAbS19_I12200.
* L-Allothreonine <=> Glycine. L-Allothreonine <=> Glycine + Acetaldehyde (R06171, EC 4.1.2.48). Catalysed by threonine aldolase: BAbS19_II00460.
* 1D-chiro-Inositol <=> 1-Keto-D-chiro-inositol. 1D-chiro-Inositol + NAD+ <=> 1-Keto-D-chiro-inositol + NADH + H+ (R09951, EC 1.1.1.369). Catalysed by myo-inositol 2-dehydrogenase / D-chiro-inositol 1-dehydrogenase: BAbS19_II04980.
* 2-Dehydro-3-deoxy-L-fuconate <=> 2,4-Diketo-3-deoxy-L-fuconate. 2-Dehydro-3-deoxy-L-fuconate + NAD+ <=> 2,4-Diketo-3-deoxy-L-fuconate + NADH + H+ (R10690, EC 1.1.1.434). Catalysed by 2-dehydro-3-deoxy-L-fuconate 4-dehydrogenase: BAbS19_I02310.
* (S)-2-Aminobutanoate <=> 2-Oxobutanoate. (S)-2-Aminobutanoate + 2-Oxoglutarate <=> 2-Oxobutanoate + L-Glutamate (R10991, EC 2.6.1.42). Catalysed by branched-chain amino acid aminotransferase: BAbS19_II05380.
* (S)-2-Aminobutanoate <=> gamma-L-Glutamyl-L-2-aminobutyrate. ATP + L-Glutamate + (S)-2-Aminobutanoate <=> ADP + Orthophosphate + gamma-L-Glutamyl-L-2-aminobutyrate (R10993, EC 6.3.2.2). Catalysed by glutamate---cysteine ligase: BAbS19_II04500.
* gamma-L-Glutamyl-L-2-aminobutyrate <=> Ophthalmate. ATP + gamma-L-Glutamyl-L-2-aminobutyrate + Glycine <=> ADP + Orthophosphate + Ophthalmate (R10994, EC 6.3.2.3). Catalysed by glutathione synthase: BAbS19_I19970.
* Acyl-[acyl-carrier protein] <=> Acyl phosphate. Acyl-[acyl-carrier protein] + Orthophosphate <=> Acyl phosphate + Acyl-carrier protein (R12240, EC 2.3.1.274). Catalysed by phosphate acyltransferase: BAbS19_I07460.
* Acyl-[acyl-carrier protein] + Malonyl-[acyl-carrier protein] <=> 3-Oxoacyl-[acyl-carrier protein] + CO2 + Acyl-carrier protein (R02768, EC 2.3.1.179, 2.3.1.41). Catalysed by 3-oxoacyl-[acyl-carrier-protein] synthase I: BAbS19_I20340; 3-oxoacyl-[acyl-carrier-protein] synthase II: BAbS19_I04490, BAbS19_I08130, BAbS19_I08140.

[Other genes on the map]
* BAbS19_I03630: Cytochrome c oxidase cbb3-type [K00404; EC 7.1.1.9]
* BAbS19_I03600: CcoP, cytochrome c oxidase, cbb3-type, subunit III [K00406]
* BAbS19_I03610: cytochrome c oxidase, cbb3-type, CcoQ subunit [K00407]
* BAbS19_I14570: Cytochrome b/b6 [K00412]
* BAbS19_I14560: Ribosomal protein P2 [K00413]
* BAbS19_II06760: ybgT protein [K00424; EC 7.1.1.7]
* BAbS19_I03820: H+-transporting two-sector ATPase, B/B' subunit [K02109]
* BAbS19_I03830: H+-transporting two-sector ATPase, B/B' subunit [K02109]
* BAbS19_I16910: H+-transporting two-sector ATPase, delta (OSCP) subunit [K02113]
* BAbS19_I16870: H+-transporting two-sector ATPase, delta/epsilon subunit [K02114]
* BAbS19_I16890: H+-transporting two-sector ATPase, gamma subunit [K02115]
* BAbS19_I04560: Cytochrome c oxidase, subunit I [K02274; EC 7.1.1.9]
* BAbS19_I04600: Cytochrome c oxidase, subunit III [K02276; EC 7.1.1.9]
* BAbS19_I00400: Cytochrome c oxidase, subunit III [K02299]
* BAbS19_I12670: RbsD or FucU transport [K02431; EC 5.1.3.29]
* BAbS19_I13620: penicillin-binding protein [K03587; EC 3.4.16.4]
* BAbS19_I16690: Glycosyl transferase, family 51 [K03814; EC 2.4.99.28]
* BAbS19_II07030: NADH dehydrogenase [K03885; EC 1.6.5.9]
* BAbS19_I01090: penicillin-binding protein, 1A family [K05366; EC 2.4.99.28, 3.4.16.4]
* BAbS19_I05680: Glycosyl transferase [K05366; EC 2.4.99.28, 3.4.16.4]
* BAbS19_I08720: Glycosyl transferase, family 51 [K05366; EC 2.4.99.28, 3.4.16.4]
* BAbS19_I09370: D-alanyl-D-alanine carboxypeptidase 1, S11 family [K07258; EC 3.4.16.4]
* BAbS19_I11110: D-alanyl-D-alanine carboxypeptidase 1, S11 family [K07258; EC 3.4.16.4]
* BAbS19_I00350: cytochrome c, membrane-bound [K08738]
* BAbS19_II01600: Cytochrome c heme-binding site [K08738]
* BAbS19_II08420: hypothetical protein [K24843]

[Modules complete in this genome]
* Valine/isoleucine biosynthesis, pyruvate => valine / 2-oxobutanoate => isoleucine (M00019)
* Serine biosynthesis, glycerate-3P => serine (M00020)
* Cysteine biosynthesis, serine => cysteine (M00021)
* Shikimate pathway, phosphoenolpyruvate + erythrose-4P => chorismate (M00022)
* Tryptophan biosynthesis, chorismate => tryptophan (M00023)
* GABA (gamma-Aminobutyrate) shunt (M00027)
* Tetrahydrofolate biosynthesis, GTP => THF (M00126)
* Histidine biosynthesis, PRPP => histidine (M00026)
* Ornithine biosynthesis, glutamate => ornithine (M00028)
* De novo purine biosynthesis, PRPP + glutamine => IMP (M00048)
* Adenine ribonucleotide biosynthesis, IMP => ADP,ATP (M00049)
* Guanine ribonucleotide biosynthesis, IMP => GDP,GTP (M00050)
* Pyrimidine ribonucleotide biosynthesis, UMP => UDP/UTP,CDP/CTP (M00052)
* Cytochrome c oxidase, cbb3-type (M00156)
* Polyamine biosynthesis, arginine => ornithine => putrescine (M00134)
* Deoxyribonucleotide biosynthesis, ADP/GDP/CDP/UDP => dATP/dGTP/dCTP/dUTP (M00053)
* Leucine degradation, leucine => acetoacetate + acetyl-CoA (M00036)
* beta-Oxidation, acyl-CoA synthesis (M00086)
* Glucuronate degradation, glucuronate => pyruvate + glyceraldehyde-3P (M00061)
* Cytochrome bd ubiquinol oxidase (M00153)
* Histidine degradation, histidine => N-formiminoglutamate => glutamate (M00045)
* NADH:quinone oxidoreductase, prokaryotes (M00144)
* Succinate dehydrogenase, prokaryotes (M00149)
* Citrate cycle, first carbon oxidation, oxaloacetate => 2-oxoglutarate (M00010)
* Citrate cycle, second carbon oxidation, 2-oxoglutarate => oxaloacetate (M00011)
* Glyoxylate cycle (M00012)
* Glycolysis, core module involving three-carbon compounds (M00002)
* Gluconeogenesis, oxaloacetate => fructose-6P (M00003)
* PRPP biosynthesis, ribose-5P => PRPP (M00005)
* Pentose phosphate pathway, oxidative phase, glucose-6P => ribulose-5P (M00006)
* Glutathione biosynthesis, glutamate => glutathione (M00118)
* Pentose phosphate pathway, non-oxidative phase, fructose-6P => ribose-5P (M00007)
* Entner-Doudoroff pathway, glucose-6P => glyceraldehyde-3P + pyruvate (M00008)
* Citrate cycle (TCA cycle, Krebs cycle) (M00009)
* Proline biosynthesis, glutamate => proline (M00015)
* Lysine biosynthesis, succinyl-DAP pathway, aspartate => lysine (M00016)
* Threonine biosynthesis, aspartate => homoserine => threonine (M00018)
* Coenzyme A biosynthesis, pantothenate => CoA (M00120)
* Biotin biosynthesis, pimeloyl-ACP/CoA => biotin (M00123)
* Propanoyl-CoA metabolism, propanoyl-CoA => succinyl-CoA (M00741)
* Denitrification, nitrate => nitrogen (M00529)
* Cytochrome bc1 complex respiratory unit (M00151)
* Cytochrome c oxidase, prokaryotes (M00155)
* UDP-Glc biosynthesis, Glc => UDP-Glc (M00549)
* Betaine biosynthesis, choline => betaine (M00555)
* Glycine cleavage system (M00621)
* Isoleucine biosynthesis, threonine => 2-oxobutanoate => isoleucine (M00570)
* F-type ATPase, prokaryotes and chloroplasts (M00157)
* Leucine biosynthesis, 2-oxoisovalerate => 2-oxoisocaproate (M00432)
* Fatty acid biosynthesis, initiation (M00082)
* Fatty acid biosynthesis, elongation (M00083)
* Pyruvate oxidation, pyruvate => acetyl-CoA (M00307)
* Phosphatidylcholine (PC) biosynthesis, PE => PC (M00091)
* Phosphatidylethanolamine (PE) biosynthesis, PA => PS => PE (M00093)
* CAM (Crassulacean acid metabolism), light (M00169)
* Arginine biosynthesis, ornithine => arginine (M00844)
* Lipoic acid biosynthesis, plants and bacteria, octanoyl-ACP => dihydrolipoyl-E2/H (M00881)
* Molybdenum cofactor biosynthesis, GTP => molybdenum cofactor (M00880)
* Pyrimidine deoxyribonucleotide biosynthesis, UDP => dTTP (M00938)
* Proline degradation, proline => glutamate (M00970)
* Guanine ribonucleotide degradation, GMP => Urate (M00959)
* UDP-GlcNAc biosynthesis, prokaryotes, Fru-6P => UDP-GlcNAc (M00909)
* Adenine ribonucleotide degradation, AMP => Urate (M00958)
* UDP-MurNAc biosynthesis, Fru-6P => UDP-MurNAc (M00995)
* PreQ1 biosynthesis, GTP => 7-Aminomethyl-7-deazaguanine (M00988)
* UDP-Xyl/L-Ara biosynthesis, UDP-Glc => UDP-Xyl => UDP-L-Ala (M00997)
* GDP-D-Rha4NFormyl biosynthesis, GDP-Man => GDP-D-Rha4N => GDP-D-Rha4NFormyl (M01034)
* GDP-D-Rha4N biosynthesis, Fru-6P => GDP-D-Rha4N (M01006)
* GDP-Man biosynthesis, Fru-6P => GDP-Man (M01000)

[Related pathways]
* Glycolysis / Gluconeogenesis; Citrate cycle (TCA cycle); Pentose phosphate pathway; Pentose and glucuronate interconversions; Fructose and mannose metabolism; Galactose metabolism; Ascorbate and aldarate metabolism; Fatty acid biosynthesis; Fatty acid degradation; Mycolic acid biosynthesis; Secondary bile acid biosynthesis; Ubiquinone and other terpenoid-quinone biosynthesis; Oxidative phosphorylation; Arginine biosynthesis; Purine metabolism; Pyrimidine metabolism; Alanine, aspartate and glutamate metabolism; Glycine, serine and threonine metabolism; Monobactam biosynthesis; Cysteine and methionine metabolism; Valine, leucine and isoleucine degradation; Valine, leucine and isoleucine biosynthesis; Lysine biosynthesis; Lysine degradation; Arginine and proline metabolism; Carbapenem biosynthesis; Histidine metabolism; Tyrosine metabolism; Phenylalanine metabolism; Chlorocyclohexane and chlorobenzene degradation; Benzoate degradation; Tryptophan metabolism; Phenylalanine, tyrosine and tryptophan biosynthesis; Novobiocin biosynthesis; beta-Alanine metabolism; Taurine and hypotaurine metabolism; Phosphonate and phosphinate metabolism; Selenocompound metabolism; Cyanoamino acid metabolism; D-Amino acid metabolism; Glutathione metabolism; Starch and sucrose metabolism; Amino sugar and nucleotide sugar metabolism; Streptomycin biosynthesis; Lipopolysaccharide biosynthesis; O-Antigen nucleotide sugar biosynthesis; Exopolysaccharide biosynthesis; Peptidoglycan biosynthesis; Teichoic acid biosynthesis; Glycerolipid metabolism; Inositol phosphate metabolism; Glycerophospholipid metabolism; Pyruvate metabolism; Xylene degradation; Chloroalkane and chloroalkene degradation; Naphthalene degradation; Aminobenzoate degradation; Glyoxylate and dicarboxylate metabolism; Nitrotoluene degradation; Propanoate metabolism; Styrene degradation; Butanoate metabolism; C5-Branched dibasic acid metabolism; One carbon pool by folate; Methane metabolism; Carbon fixation by Calvin cycle; Other carbon fixation pathways; Thiamine metabolism; Riboflavin metabolism; Vitamin B6 metabolism; Nicotinate and nicotinamide metabolism; Pantothenate and CoA biosynthesis; Biotin metabolism; Lipoic acid metabolism; Folate biosynthesis; Porphyrin metabolism; Terpenoid backbone biosynthesis; Carotenoid biosynthesis; Pinene, camphor and geraniol degradation; Nitrogen metabolism; Sulfur metabolism; Caprolactam degradation; Biosynthesis of various plant secondary metabolites; Biosynthesis of unsaturated fatty acids; Biosynthesis of siderophore group nonribosomal peptides
